Nitrosococcus oceani ATCC 19707 (ModelSEED/ProjectNotebooks): Terpenoid backbone biosynthesis
Organism: Nitrosococcus oceani ATCC 19707
12 reactions and 9 genes.
The model file names no subsystems; reactions are grouped by the subsystem or pathway that their identifiers have in BiGG, VMH, KEGG or MetaCyc, so a group may be only a fragment of its pathway.

1. dimethyallyl diphosphate:NADP+ oxidoreductase, EC 1.17.1.2
   1-Hydroxy-2-methyl-2-butenyl 4-diphosphate + H+ + NADPH => DMAPP + H2O + NADP  (cytosol)
   Genes: peg_2870

2. Dimethylallyl-diphosphate:isopentenyl-diphosphate, EC 2.5.1.1
   DMAPP + Isopentenyldiphosphate => Geranyldiphosphate + PPi  (cytosol)
   Genes: peg_2051

3. Geranyl-diphosphate:isopentenyl-diphosphate geranyltrans-transferase, EC 2.5.1.10
   Geranyldiphosphate + Isopentenyldiphosphate => PPi + Farnesyldiphosphate  (cytosol)
   Genes: peg_2051

4. trans,trans-Farnesyl-diphosphate:isopentenyl-diphosphate, EC 2.5.1.29
   Isopentenyldiphosphate + Farnesyldiphosphate => Geranylgeranyl diphosphate + PPi  (cytosol)
   Genes: peg_2915 or peg_2051 or peg_2480

5. isopentenyl-diphosphate:NAD(P)+ oxidoreductase, EC 1.17.1.2
   1-Hydroxy-2-methyl-2-butenyl 4-diphosphate + H+ + NADPH => H2O + NADP + Isopentenyldiphosphate  (cytosol)
   Genes: peg_2870

6. di-trans,poly-cis-Decaprenyl-diphosphate:isopentenyl-diphosphate, EC 2.5.1.31
   trans,trans,cis-Geranylgeranyl diphosphate + 7 Isopentenyldiphosphate => Bactoprenyl diphosphate + 7 PPi  (cytosol)
   Genes: peg_488

7. 1-hydroxy-2-methyl-2-(E)-butenyl 4-diphosphate reductase (ipdp), EC 1.17.1.2
   NADH + 1-Hydroxy-2-methyl-2-butenyl 4-diphosphate + H+ => H2O + NAD + Isopentenyldiphosphate  (cytosol)
   Genes: peg_2870

8. 1-Deoxy-D-xylulose-5-phosphate isomeroreductase, EC 1.1.1.267
   2-C-methyl-D-erythritol4-phosphate + NADP <=> 1-deoxy-D-xylulose5-phosphate + H+ + NADPH  (cytosol)
   Genes: peg_490

9. 1-hydroxy-2-methyl-2-(E)-butenyl 4-diphosphate reductase (dmpp), EC 1.17.1.2
   NADH + 1-Hydroxy-2-methyl-2-butenyl 4-diphosphate + H+ => DMAPP + H2O + NAD  (cytosol)
   Genes: peg_2870

10. CTP: 2-C-Methyl-D-erythritol 4-phosphate cytidylyltransferase, EC 2.7.7.60
   CTP + 2-C-methyl-D-erythritol4-phosphate <=> 4--cytidine5-diphospho-2-C-methyl-D-erythritol + PPi  (cytosol)
   Genes: peg_848

11. ATP: 4-(Cytidine 5'-diphospho)-2-C-methyl-D-erythritol, EC 2.7.1.148
   ATP + 4--cytidine5-diphospho-2-C-methyl-D-erythritol <=> 2-phospho-4--cytidine5-diphospho-2-C-methyl-D-erythritol + ADP  (cytosol)
   Genes: peg_469

12. 2-Phospho-4-(cytidine 5'-diphospho)-2-C-methyl-D-erythritol, EC 4.6.1.12
   2-phospho-4--cytidine5-diphospho-2-C-methyl-D-erythritol <=> 2-C-methyl-D-erythritol2-4-cyclodiphosphate + CMP  (cytosol)
   Genes: peg_849